Glycerophospholipid metabolism in Escherichia coli LCT EC52 (part 1 of 2)
Subsystem of AGORA2 Escherichia coli LCT EC52, a genome-scale metabolic model of Escherichia coli LCT EC52, version 2.01. It holds 205 reactions and 76 genes.

1. 2-Acyl-1-(1-alkenyl)-sn-glycero-3-phosphate hydrolase (AAGPH)
   2-Acyl-1-(1-Alkenyl)-Sn-Glycero-3-Phosphate + H2O <-> 1-Alkenyl-2-acylglycerol + 2 H+ + phosphate  (cytosol)
   Genes: WP_001298457.1

2. CDPcholine:1-alkenyl-2-acylglycerol cholinephosphotransferase (AAGCPT)
   1-Alkenyl-2-acylglycerol + CDPcholine <-> Choline plasmalogen + CMP + H+  (cytosol)
   Genes: WP_001296197.1

3. Acetyl-CoA:1-alkyl-sn-glycero-3-phosphate 2-O-acetyltransferase (AGPAT)
   1-alkyl-sn-glycerol 3-phosphate(1-) + Acetyl-CoA + H+ <-> 2-Acetyl-1-alkyl-sn-glycero-3-phosphate + CoA  (cytosol)
   Genes: WP_000989440.1 or D833_RS0119270

4. 14-methyl-hexa-decanoyl-ACP[acyl-carrier-protein] transferase (AIHPDCOATA), EC 2.3.1.180
   14-methyl-hexa-decanoyl-ACP + CoA <-> acyl carrier protein + fa12coa,Anteiso-C17:0 CoA Anteisoheptadecanoyl-CoA  (cytosol)
   Genes: D833_RS0124335 or D833_RS0117435
   MetaNetX MNXR53361

5. 2-methylbutanoyl-CoA[acyl-carrier-protein] transferase (2MBCOATA), EC 2.3.1.180
   2-methylbutanoyl-CoA(4-) + acyl carrier protein <-> 2-methylbutanoyl-ACP,2-methylbutyryl-ACP + CoA  (cytosol)
   Genes: D833_RS0117435 or D833_RS0124335
   MetaNetX MNXR53357

6. 12-methyl-tetra-decanoyl-ACP[acyl-carrier-protein] transferase (AIPDCOATA), EC 2.3.1.180
   12-methyl-tetra-decanoyl-ACP + CoA <-> acyl carrier protein + fa4coa,Anteiso-C15:0 CoA Anteisopentadecanoyl-CoA  (cytosol)
   Genes: D833_RS0117435 or D833_RS0124335
   MetaNetX MNXR53360

7. 2-methylpropionyl-CoA[acyl-carrier-protein] transferase (IBCOATA), EC 2.3.1.180
   acyl carrier protein + isobutyryl-CoA(4-) <-> 2-methylpropionyl-ACP,isobutyryl-ACP + CoA  (cytosol)
   Genes: D833_RS0124335 or D833_RS0117435
   MetaNetX MNXR53359

8. 14-methyl-pentadecanoyl-ACP[acyl-carrier-protein] transferase (IHDCOATA), EC 2.3.1.180
   14-methyl-pentadecanoyl-ACP + CoA <-> acyl carrier protein + fa6coa,Iso-C16:0 CoA Isohexadecanoyl-CoA  (cytosol)
   Genes: D833_RS0117435 or D833_RS0124335
   MetaNetX MNXR53365

9. 15-methyl-hexa-decanoyl-ACP[acyl-carrier-protein] transferase (IHPDCOATA), EC 2.3.1.180
   15-methyl-hexa-decanoyl-ACP + CoA <-> acyl carrier protein + fa11coa, Iso-C17:0 CoA Isoheptadecanoyl-CoA  (cytosol)
   Genes: D833_RS0117435 or D833_RS0124335
   MetaNetX MNXR53363

10. 13-methyl-tetra-decanoyl-ACP[acyl-carrier-protein] transferase (IPDCOATA), EC 2.3.1.180
   13-methyl-tetra-decanoyl-ACP + CoA <-> acyl carrier protein + fa3coa,Iso-C15:0 CoA Isopentadecanoyl-CoA  (cytosol)
   Genes: D833_RS0117435 or D833_RS0124335
   MetaNetX MNXR53362

11. 12-methyl-tridecanoyl-ACP[acyl-carrier-protein] transferase (ITDCOATA), EC 2.3.1.180
   12-methyl-tridecanoyl-ACP + CoA <-> acyl carrier protein + fa1coa,Iso-C14:0 CoA Isotetradecanoyl-CoA  (cytosol)
   Genes: D833_RS0117435 or D833_RS0124335
   MetaNetX MNXR53364

12. 3-methylbutanoyl-CoA[acyl-carrier-protein] transferase (IVCOATA), EC 2.3.1.180
   acyl carrier protein + Isovaleryl-CoA <-> 3-methylbutanoyl-ACP,isovaleryl-ACP + CoA  (cytosol)
   Genes: D833_RS0124335 or D833_RS0117435
   MetaNetX MNXR53358

13. hexadecanoyl-ACP[acyl-carrier-protein] transferase (PMTCOATA), EC 2.3.1.180
   CoA + Palmitoyl-ACP (n-C16:0ACP) <-> acyl carrier protein + Palmitoyl-CoA (n-C16:0CoA)  (cytosol)
   Genes: D833_RS0117435 or D833_RS0124335
   MetaNetX MNXR78083

14. stearyl-ACP[acyl-carrier-protein] transferase (STCOATA), EC 2.3.1.180
   CoA + Octadecanoyl-ACP (n-C18:0ACP) <-> acyl carrier protein + Stearoyl-CoA (n-C18:0CoA)  (cytosol)
   Genes: D833_RS0124335 or D833_RS0117435
   MetaNetX MNXR53368

15. tetradecanoyl-ACP[acyl-carrier-protein] transferase (TDCOATA), EC 2.3.1.180
   CoA + Myristoyl-ACP (n-C14:0ACP) <-> acyl carrier protein + Tetradecanoyl-CoA (n-C14:0CoA)  (cytosol)
   Genes: D833_RS0124335 or D833_RS0117435
   MetaNetX MNXR53366

16. myristoyl-1-acylglycerol-3-phosphate O-acyltransferase (ACOAAGPAT140), EC 2.3.1.51
   1-tetradecanoyl-sn-glycerol 3-phosphate + Tetradecanoyl-CoA (n-C14:0CoA) -> CoA + 1,2-ditetradecanoyl-sn-glycerol 3-phosphate  (cytosol)
   Genes: D833_RS0105910 or WP_000965712.1 or WP_001443202.1
   MetaNetX MNXR94333

17. CDP-diacylglycerol synthetase (n-C14:0) (DASYN140), EC 2.7.7.41
   CTP + H+ + 1,2-ditetradecanoyl-sn-glycerol 3-phosphate -> CDP-1,2-ditetradecanoylglycerol + Diphosphate  (cytosol)
   Genes: D833_RS0121005 or WP_000922440.1 or D833_RS0122805
   MetaNetX MNXR82152

18. CDP-Diacylglycerol pyrophostatase (n-C14:0) (CDAPPA140), EC 3.6.1.26
   CDP-1,2-ditetradecanoylglycerol + H2O -> CMP + 2 H+ + 1,2-ditetradecanoyl-sn-glycerol 3-phosphate  (cytosol)
   Genes: D833_RS0110610 or WP_001298413.1
   MetaNetX MNXR81884

19. Phosphatidylglycerol synthase (n-C14:0) (PGSA140), EC 2.7.8.5
   CDP-1,2-ditetradecanoylglycerol + Glycerol 3-phosphate -> CMP + H+ + Phosphatidylglycerophosphate (ditetradecanoyl, n-C14:0)  (cytosol)
   Genes: D833_RS0118450 or D833_RS0121010 or WP_001160187.1
   MetaNetX MNXR69693

20. phosphatidylglycerol phosphate phosphatase (n-C14:0) (PGPP140), EC 3.1.3.27
   H2O + Phosphatidylglycerophosphate (ditetradecanoyl, n-C14:0) -> Phosphatidylglycerol (ditetradecanoyl, n-C14:0) + phosphate  (cytosol)
   Genes: (D833_RS0113920 or WP_000154049.1) or (WP_001256548.1 or D833_RS0121405)
   MetaNetX MNXR94243

21. myristoyl-cardiolipin synthase (CLPNS140), EC 2.7.8.-
   2 Phosphatidylglycerol (ditetradecanoyl, n-C14:0) <-> cardiolipin (tetratetradecanoyl, n-C14:0) + Glycerol  (cytosol)
   Genes: D833_RS0115525 or D833_RS0121555
   MetaNetX MNXR94338

22. palmitoyl-cardiolipin synthase (CLPNS160), EC 2.7.8.-
   2 Phosphatidylglycerol (dihexadecanoyl, n-C16:0) <-> cardiolipin (tetrahexadecanoyl, n-C16:0) + Glycerol  (cytosol)
   Genes: D833_RS0121555 or D833_RS0115525
   MetaNetX MNXR80553

23. stearoyl-cardiolipin synthase (CLPNS180), EC 2.7.8.-
   2 Phosphatidylglycerol (dioctadecanoyl, n-C18:0) <-> cardiolipin (tetraoctadecanoyl, n-C18:0) + Glycerol  (cytosol)
   Genes: D833_RS0121555 or D833_RS0115525
   MetaNetX MNXR80555

24. anteisopentadecanoyl-cardiolipin synthase (CLPNSAI15), EC 2.7.8.-
   2 Phosphatidylglycerol (12-methyl-tetradecanoyl, anteiso-C15) <-> cardiolipin (12-methyl-tetradecanoyl, anteiso-C15) + Glycerol  (cytosol)
   Genes: D833_RS0115525 or D833_RS0121555
   MetaNetX MNXR80560

25. anteisoheptadecanoyl-cardiolipin synthase (CLPNSAI17), EC 2.7.8.-
   2 Phosphatidylglycerol (14-methyl-hexadecanoyl, anteiso-C17) <-> cardiolipin (14-methyl-hexadecanoyl, anteiso-C17) + Glycerol  (cytosol)
   Genes: D833_RS0121555 or D833_RS0115525
   MetaNetX MNXR80557

26. isotetradecanoyl-cardiolipin synthase (CLPNSI14), EC 2.7.8.-
   2 Phosphatidylglycerol (12-methyltridecanoyl, iso-C14) <-> cardiolipin (12-methyl-tridecanoyl, iso-C14) + Glycerol  (cytosol)
   Genes: D833_RS0115525 or D833_RS0121555
   MetaNetX MNXR80558

27. isopentadecanoyl-cardiolipin synthase (CLPNSI15), EC 2.7.8.-
   2 Phosphatidylglycerol (13-methyltetradecanoyl, iso-C15) <-> cardiolipin (13-methyl-tetradecanoyl, iso-C15) + Glycerol  (cytosol)
   Genes: D833_RS0121555 or D833_RS0115525
   MetaNetX MNXR80559

28. isohexadecanoyl-cardiolipin synthase (CLPNSI16), EC 2.7.8.-
   2 Phosphatidylglycerol (14-methylpentadecanoyl, iso-C16) <-> cardiolipin (14-methyl-pentadecanoyl, iso-C16) + Glycerol  (cytosol)
   Genes: D833_RS0121555 or D833_RS0115525
   MetaNetX MNXR80561

29. isoheptadecanoyl-cardiolipin synthase (CLPNSI17), EC 2.7.8.-
   2 Phosphatidylglycerol (15-methyl-hexadecanoyl, iso-C17) <-> cardiolipin (15-methyl-hexadecanoyl, iso-C17) + Glycerol  (cytosol)
   Genes: D833_RS0115525 or D833_RS0121555
   MetaNetX MNXR80556

30. Glycerol dehydrogenase (GLYCDx), EC 1.1.1.6
   Glycerol + NAD+ -> glycerone + H+ + NADH  (cytosol)
   Genes: (D833_RS0110775 or D833_RS0114655 or WP_000374004.1) or (D833_RS0114655 or WP_000374004.1 or D833_RS0110775)
   MetaNetX MNXR69172

31. Glycerol Kinase (GLYK), EC 2.7.1.30
   ATP + Glycerol -> ADP + Glycerol 3-phosphate + H+  (cytosol)
   Genes: D833_RS0110650 or WP_000136799.1
   Rhea 21647; KEGG R00847; MetaNetX MNXR100348

32. glycerol-3-phosphate acyltransferase (C12:0) (G3PAT120), EC 2.3.1.15
   Dodecanoyl-ACP (n-C12:0ACP) + Glycerol 3-phosphate -> 1-acyl-sn-glycerol 3-phosphate(2-) + acyl carrier protein  (cytosol)
   Genes: (WP_001272796.1 or D833_RS0111275) or (D833_RS0117425 and D833_RS0106160)
   MetaNetX MNXR55513

33. 1-tetradecanoyl-sn-glycerol 3-phosphate O-acyltransferase (n-C12:0) (AGPAT120), EC 2.3.1.51
   1-acyl-sn-glycerol 3-phosphate(2-) + Dodecanoyl-ACP (n-C12:0ACP) -> acyl carrier protein + 1,2-didodecanoyl-sn-glycerol 3-phosphate  (cytosol)
   Genes: WP_001443202.1 or WP_000965712.1 or D833_RS0105910
   MetaNetX MNXR68311

34. CDP-diacylglycerol synthetase (n-C12:0) (DASYN120), EC 2.7.7.41
   CTP + H+ + 1,2-didodecanoyl-sn-glycerol 3-phosphate -> CDP-1,2-didodecanoylglycerol + Diphosphate  (cytosol)
   Genes: WP_000922440.1 or D833_RS0121005 or D833_RS0122805
   MetaNetX MNXR68647

35. CDP-Diacylglycerol pyrophostatase (n-C12:0) (CDAPPA120), EC 3.6.1.26
   CDP-1,2-didodecanoylglycerol + H2O -> CMP + 2 H+ + 1,2-didodecanoyl-sn-glycerol 3-phosphate  (cytosol)
   Genes: D833_RS0110610 or WP_001298413.1
   MetaNetX MNXR68488

36. Phosphatidylglycerol synthase (n-C12:0) (PGSA120), EC 2.7.8.5
   CDP-1,2-didodecanoylglycerol + Glycerol 3-phosphate -> CMP + H+ + Phosphatidylglycerophosphate (didodecanoyl, n-C12:0)  (cytosol)
   Genes: D833_RS0118450 or D833_RS0121010 or WP_001160187.1
   MetaNetX MNXR69692

37. phosphatidylglycerol phosphate phosphatase (n-C14:0) (PGPP120), EC 3.1.3.27
   H2O + Phosphatidylglycerophosphate (didodecanoyl, n-C12:0) -> Phosphatidylglycerol (didodecanoyl, n-C12:0) + phosphate  (cytosol)
   Genes: (D833_RS0113920 or WP_000154049.1) or (D833_RS0121405 or WP_001256548.1)
   MetaNetX MNXR69680

38. Phosphatidylserine syntase (n-C12:0) (PSSA120), EC 2.7.8.8
   CDP-1,2-didodecanoylglycerol + L-serine -> CMP + H+ + phosphatidylserine (didodecanoyl, n-C12:0)  (cytosol)
   Genes: D833_RS0103355
   MetaNetX MNXR69812

39. Phosphatidylserine decarboxylase (n-C12:0) (PSD120), EC 4.1.1.65
   H+ + phosphatidylserine (didodecanoyl, n-C12:0) -> CO2 + phosphatidylethanolamine (didodecanoyl, n-C12:0)  (cytosol)
   Genes: D833_RS0112000
   MetaNetX MNXR84034

40. Lysophospholipase L1 (2-acylglycerophosphotidate, n-C12:0) (LPLIPAL1A120), EC 3.1.1.5
   1-acyl-sn-glycerol 3-phosphate(2-) + H2O -> laurate + Glycerol 3-phosphate + H+  (cytosol)
   Genes: D833_RS0110065 or WP_000487654.1
   MetaNetX MNXR3269

41. glycerol-3-phosphate acyltransferase (C14:0) (G3PAT140), EC 2.3.1.15
   Glycerol 3-phosphate + Myristoyl-ACP (n-C14:0ACP) -> 1-tetradecanoyl-sn-glycerol 3-phosphate + acyl carrier protein  (cytosol)
   Genes: (D833_RS0111275 or WP_001272796.1) or (D833_RS0106160 and D833_RS0117425)
   MetaNetX MNXR69065

42. 1-tetradecanoyl-sn-glycerol 3-phosphate O-acyltransferase (n-C14:0) (AGPAT140), EC 2.3.1.51
   1-tetradecanoyl-sn-glycerol 3-phosphate + Myristoyl-ACP (n-C14:0ACP) -> acyl carrier protein + 1,2-ditetradecanoyl-sn-glycerol 3-phosphate  (cytosol)
   Genes: WP_001443202.1 or WP_000965712.1 or D833_RS0105910
   MetaNetX MNXR81582

43. Lysophospholipase L1 (2-acylglycerophosphotidate, n-C14:0) (LPLIPAL1A140), EC 3.1.1.5
   1-tetradecanoyl-sn-glycerol 3-phosphate + H2O -> Glycerol 3-phosphate + H+ + tetradecanoate (n-C14:0)  (cytosol)
   Genes: WP_000487654.1 or D833_RS0110065
   MetaNetX MNXR3270

44. glycerol-3-phosphate acyltransferase (C14:1) (G3PAT141), EC 2.3.1.15
   Glycerol 3-phosphate + cis-tetradec-7-enoyl-[acyl-carrier protein] (n-C14:1) -> 1-tetradec-7-enoyl-sn-glycerol 3-phosphate + acyl carrier protein  (cytosol)
   Genes: (WP_001272796.1 or D833_RS0111275) or (D833_RS0117425 and D833_RS0106160)
   MetaNetX MNXR69066

45. 1-tetradec-7-enoyl-sn-glycerol 3-phosphate O-acyltransferase (n-C14:1) (AGPAT141), EC 2.3.1.51
   1-tetradec-7-enoyl-sn-glycerol 3-phosphate + cis-tetradec-7-enoyl-[acyl-carrier protein] (n-C14:1) -> acyl carrier protein + 1,2-ditetradec-7-enoyl-sn-glycerol 3-phosphate  (cytosol)
   Genes: WP_000965712.1 or WP_001443202.1 or D833_RS0105910
   MetaNetX MNXR68313

46. CDP-diacylglycerol synthetase (n-C14:1) (DASYN141), EC 2.7.7.41
   CTP + H+ + 1,2-ditetradec-7-enoyl-sn-glycerol 3-phosphate -> CDP-1,2-ditetradec-7-enoylglycerol + Diphosphate  (cytosol)
   Genes: D833_RS0121005 or WP_000922440.1 or D833_RS0122805
   MetaNetX MNXR68649

47. CDP-Diacylglycerol pyrophostatase (n-C14:1) (CDAPPA141), EC 3.6.1.26
   CDP-1,2-ditetradec-7-enoylglycerol + H2O -> CMP + 2 H+ + 1,2-ditetradec-7-enoyl-sn-glycerol 3-phosphate  (cytosol)
   Genes: D833_RS0110610 or WP_001298413.1
   MetaNetX MNXR68490

48. Phosphatidylglycerol synthase (n-C14:1) (PGSA141), EC 2.7.8.5
   CDP-1,2-ditetradec-7-enoylglycerol + Glycerol 3-phosphate -> CMP + H+ + Phosphatidylglycerophosphate (ditetradec-7-enoyl, n-C14:1)  (cytosol)
   Genes: D833_RS0121010 or D833_RS0118450 or WP_001160187.1
   MetaNetX MNXR69694

49. phosphatidylglycerol phosphate phosphatase (n-C14:1) (PGPP141), EC 3.1.3.27
   H2O + Phosphatidylglycerophosphate (ditetradec-7-enoyl, n-C14:1) -> Phosphatidylglycerol (ditetradec-7-enoyl, n-C14:1) + phosphate  (cytosol)
   Genes: (D833_RS0113920 or WP_000154049.1) or (D833_RS0121405 or WP_001256548.1)
   MetaNetX MNXR94244

50. Phosphatidylserine syntase (n-C14:1) (PSSA141), EC 2.7.8.8
   CDP-1,2-ditetradec-7-enoylglycerol + L-serine -> CMP + H+ + phosphatidylserine (ditetradec-7-enoyl, n-C14:1)  (cytosol)
   Genes: D833_RS0103355
   MetaNetX MNXR69814

51. Phosphatidylserine decarboxylase (n-C14:1) (PSD141), EC 4.1.1.65
   H+ + phosphatidylserine (ditetradec-7-enoyl, n-C14:1) -> CO2 + phosphatidylethanolamine (ditetradec-7-enoyl, n-C14:1)  (cytosol)
   Genes: D833_RS0112000
   MetaNetX MNXR94266

52. Lysophospholipase L1 (2-acylglycerophosphotidate, n-C14:1) (LPLIPAL1A141), EC 3.1.1.5
   1-tetradec-7-enoyl-sn-glycerol 3-phosphate + H2O -> Glycerol 3-phosphate + H+ + tetradecenoate (n-C14:1)  (cytosol)
   Genes: WP_000487654.1 or D833_RS0110065
   MetaNetX MNXR69333

53. glycerol-3-phosphate acyltransferase (C16:0) (G3PAT160), EC 2.3.1.15
   Glycerol 3-phosphate + Palmitoyl-ACP (n-C16:0ACP) -> 1-hexadecanoyl-sn-glycerol 3-phosphate + acyl carrier protein  (cytosol)
   Genes: (WP_001272796.1 or D833_RS0111275) or (D833_RS0117425 and D833_RS0106160)
   MetaNetX MNXR69067

54. palmitoyl-1-acylglycerol-3-phosphate O-acyltransferase (ACOAAGPAT160), EC 2.3.1.51
   1-hexadecanoyl-sn-glycerol 3-phosphate + Palmitoyl-CoA (n-C16:0CoA) -> CoA + 1,2-dihexadecanoyl-sn-glycerol 3-phosphate  (cytosol)
   Genes: WP_001443202.1 or WP_000965712.1 or D833_RS0105910
   MetaNetX MNXR94332

55. CDP-diacylglycerol synthetase (n-C16:0) (DASYN160), EC 2.7.7.41
   CTP + H+ + 1,2-dihexadecanoyl-sn-glycerol 3-phosphate -> CDP-1,2-dihexadecanoylglycerol + Diphosphate  (cytosol)
   Genes: D833_RS0122805 or WP_000922440.1 or D833_RS0121005
   MetaNetX MNXR82153

56. CDP-Diacylglycerol pyrophostatase (n-C16:0) (CDAPPA160), EC 3.6.1.26
   CDP-1,2-dihexadecanoylglycerol + H2O -> CMP + 2 H+ + 1,2-dihexadecanoyl-sn-glycerol 3-phosphate  (cytosol)
   Genes: D833_RS0110610 or WP_001298413.1
   MetaNetX MNXR81885

57. Phosphatidylglycerol synthase (n-C16:0) (PGSA160), EC 2.7.8.5
   CDP-1,2-dihexadecanoylglycerol + Glycerol 3-phosphate -> CMP + H+ + Phosphatidylglycerophosphate (dihexadecanoyl, n-C16:0)  (cytosol)
   Genes: WP_001160187.1 or D833_RS0121010 or D833_RS0118450
   MetaNetX MNXR69695

58. phosphatidylglycerol phosphate phosphatase (n-C16:0) (PGPP160), EC 3.1.3.27
   H2O + Phosphatidylglycerophosphate (dihexadecanoyl, n-C16:0) -> Phosphatidylglycerol (dihexadecanoyl, n-C16:0) + phosphate  (cytosol)
   Genes: (WP_000154049.1 or D833_RS0113920) or (WP_001256548.1 or D833_RS0121405)
   MetaNetX MNXR69683

59. Phosphatidylserine syntase (n-C16:0) (PSSA160), EC 2.7.8.8
   CDP-1,2-dihexadecanoylglycerol + L-serine -> CMP + H+ + phosphatidylserine (dihexadecanoyl, n-C16:0)  (cytosol)
   Genes: D833_RS0103355
   MetaNetX MNXR69815

60. Phosphatidylserine decarboxylase (n-C16:0) (PSD160), EC 4.1.1.65
   H+ + phosphatidylserine (dihexadecanoyl, n-C16:0) -> CO2 + phosphatidylethanolamine (dihexadecanoyl, n-C16:0)  (cytosol)
   Genes: D833_RS0112000
   MetaNetX MNXR69804

61. 1-hexadecanoyl-sn-glycerol 3-phosphate O-acyltransferase (n-C16:0) (AGPAT160), EC 2.3.1.51
   1-hexadecanoyl-sn-glycerol 3-phosphate + Palmitoyl-ACP (n-C16:0ACP) -> acyl carrier protein + 1,2-dihexadecanoyl-sn-glycerol 3-phosphate  (cytosol)
   Genes: D833_RS0105910 or WP_000965712.1 or WP_001443202.1
   MetaNetX MNXR81583

62. Lysophospholipase L1 (2-acylglycerophosphotidate, n-C16:0) (LPLIPAL1A160), EC 3.1.1.5
   1-hexadecanoyl-sn-glycerol 3-phosphate + H2O -> Glycerol 3-phosphate + H+ + Hexadecanoate (n-C16:0)  (cytosol)
   Genes: D833_RS0110065 or WP_000487654.1
   MetaNetX MNXR69334

63. glycerol-3-phosphate acyltransferase (C16:1) (G3PAT161), EC 2.3.1.15
   Glycerol 3-phosphate + cis-hexadec-9-enoyl-[acyl-carrier protein] (n-C16:1) -> 1-hexadec-9-enoyl-sn-glycerol 3-phosphate + acyl carrier protein  (cytosol)
   Genes: (D833_RS0111275 or WP_001272796.1) or (D833_RS0106160 and D833_RS0117425)
   MetaNetX MNXR82925

64. 1-hexadec-7-enoyl-sn-glycerol 3-phosphate O-acyltransferase (n-C16:1) (AGPAT161), EC 2.3.1.51
   1-hexadec-9-enoyl-sn-glycerol 3-phosphate + cis-hexadec-9-enoyl-[acyl-carrier protein] (n-C16:1) -> acyl carrier protein + 1,2-dihexadec-9-enoyl-sn-glycerol 3-phosphate  (cytosol)
   Genes: D833_RS0105910 or WP_000965712.1 or WP_001443202.1
   MetaNetX MNXR81585

65. CDP-diacylglycerol synthetase (n-C16:1) (DASYN161), EC 2.7.7.41
   CTP + H+ + 1,2-dihexadec-9-enoyl-sn-glycerol 3-phosphate -> CDP-1,2-dihexadec-9-enoylglycerol + Diphosphate  (cytosol)
   Genes: D833_RS0121005 or WP_000922440.1 or D833_RS0122805
   MetaNetX MNXR68652

66. CDP-Diacylglycerol pyrophostatase (n-C16:1) (CDAPPA161), EC 3.6.1.26
   CDP-1,2-dihexadec-9-enoylglycerol + H2O -> CMP + 2 H+ + 1,2-dihexadec-9-enoyl-sn-glycerol 3-phosphate  (cytosol)
   Genes: WP_001298413.1 or D833_RS0110610
   MetaNetX MNXR68493

67. Phosphatidylglycerol synthase (n-C16:1) (PGSA161), EC 2.7.8.5
   CDP-1,2-dihexadec-9-enoylglycerol + Glycerol 3-phosphate -> CMP + H+ + Phosphatidylglycerophosphate (dihexadec-9-enoyl, n-C16:1)  (cytosol)
   Genes: D833_RS0121010 or D833_RS0118450 or WP_001160187.1
   MetaNetX MNXR69697

68. phosphatidylglycerol phosphate phosphatase (n-C16:1) (PGPP161), EC 3.1.3.27
   H2O + Phosphatidylglycerophosphate (dihexadec-9-enoyl, n-C16:1) -> Phosphatidylglycerol (dihexadec-9-enoyl, n-C16:1) + phosphate  (cytosol)
   Genes: (WP_000154049.1 or D833_RS0113920) or (D833_RS0121405 or WP_001256548.1)
   MetaNetX MNXR69685

69. Phosphatidylserine syntase (n-C16:1) (PSSA161), EC 2.7.8.8
   CDP-1,2-dihexadec-9-enoylglycerol + L-serine -> CMP + H+ + phosphatidylserine (dihexadec-9-enoyl, n-C16:1)  (cytosol)
   Genes: D833_RS0103355
   MetaNetX MNXR69816

70. Phosphatidylserine decarboxylase (n-C16:1) (PSD161), EC 4.1.1.65
   H+ + phosphatidylserine (dihexadec-9-enoyl, n-C16:1) -> CO2 + phosphatidylethanolamine (dihexadec-9enoyl, n-C16:1)  (cytosol)
   Genes: D833_RS0112000
   MetaNetX MNXR84036

71. Lysophospholipase L1 (2-acylglycerophosphotidate, n-C16:1) (LPLIPAL1A161), EC 3.1.1.5
   1-hexadec-9-enoyl-sn-glycerol 3-phosphate + H2O -> Glycerol 3-phosphate + H+ + Hexadecenoate (n-C16:1)  (cytosol)
   Genes: WP_000487654.1 or D833_RS0110065
   MetaNetX MNXR80380

72. glycerol-3-phosphate acyltransferase (C18:0) (G3PAT180), EC 2.3.1.15
   Glycerol 3-phosphate + Octadecanoyl-ACP (n-C18:0ACP) -> 1-octadecanoyl-sn-glycerol 3-phosphate + acyl carrier protein  (cytosol)
   Genes: (WP_001272796.1 or D833_RS0111275) or (D833_RS0106160 and D833_RS0117425)
   MetaNetX MNXR82926

73. stearoyl-1-acylglycerol-3-phosphate O-acyltransferase (ACOAAGPAT180), EC 2.3.1.51
   1-octadecanoyl-sn-glycerol 3-phosphate + Stearoyl-CoA (n-C18:0CoA) -> CoA + 1,2-dioctadecanoyl-sn-glycerol 3-phosphate  (cytosol)
   Genes: D833_RS0105910 or WP_000965712.1 or WP_001443202.1
   MetaNetX MNXR94334

74. CDP-diacylglycerol synthetase (n-C18:0) (DASYN180), EC 2.7.7.41
   CTP + H+ + 1,2-dioctadecanoyl-sn-glycerol 3-phosphate -> CDP-1,2-dioctadecanoylglycerol + Diphosphate  (cytosol)
   Genes: D833_RS0121005 or WP_000922440.1 or D833_RS0122805
   MetaNetX MNXR82154

75. CDP-Diacylglycerol pyrophostatase (n-C18:0) (CDAPPA180), EC 3.6.1.26
   CDP-1,2-dioctadecanoylglycerol + H2O -> CMP + 2 H+ + 1,2-dioctadecanoyl-sn-glycerol 3-phosphate  (cytosol)
   Genes: D833_RS0110610 or WP_001298413.1
   MetaNetX MNXR81886

76. Phosphatidylglycerol synthase (n-C18:0) (PGSA180), EC 2.7.8.5
   CDP-1,2-dioctadecanoylglycerol + Glycerol 3-phosphate -> CMP + H+ + Phosphatidylglycerophosphate (dioctadecanoyl, n-C18:0)  (cytosol)
   Genes: D833_RS0118450 or D833_RS0121010 or WP_001160187.1
   MetaNetX MNXR69698

77. phosphatidylglycerol phosphate phosphatase (n-C18:0) (PGPP180), EC 3.1.3.27
   H2O + Phosphatidylglycerophosphate (dioctadecanoyl, n-C18:0) -> Phosphatidylglycerol (dioctadecanoyl, n-C18:0) + phosphate  (cytosol)
   Genes: (WP_000154049.1 or D833_RS0113920) or (WP_001256548.1 or D833_RS0121405)
   MetaNetX MNXR69686

78. Phosphatidylserine syntase (n-C18:0) (PSSA180), EC 2.7.8.8
   CDP-1,2-dioctadecanoylglycerol + L-serine -> CMP + H+ + phosphatidylserine (dioctadecanoyl, n-C18:0)  (cytosol)
   Genes: D833_RS0103355
   MetaNetX MNXR69817

79. Phosphatidylserine decarboxylase (n-C18:0) (PSD180), EC 4.1.1.65
   H+ + phosphatidylserine (dioctadecanoyl, n-C18:0) -> CO2 + phosphatidylethanolamine (dioctadecanoyl, n-C18:0)  (cytosol)
   Genes: D833_RS0112000
   MetaNetX MNXR69806

80. 1-octadecanoyl-sn-glycerol 3-phosphate O-acyltransferase (n-C18:0) (AGPAT180), EC 2.3.1.51
   1-octadecanoyl-sn-glycerol 3-phosphate + Octadecanoyl-ACP (n-C18:0ACP) -> acyl carrier protein + 1,2-dioctadecanoyl-sn-glycerol 3-phosphate  (cytosol)
   Genes: WP_000965712.1 or WP_001443202.1 or D833_RS0105910
   MetaNetX MNXR81586

81. Lysophospholipase L1 (2-acylglycerophosphotidate, n-C18:0) (LPLIPAL1A180), EC 3.1.1.5
   1-octadecanoyl-sn-glycerol 3-phosphate + H2O -> Glycerol 3-phosphate + H+ + octadecanoate (n-C18:0)  (cytosol)
   Genes: WP_000487654.1 or D833_RS0110065
   MetaNetX MNXR69336

82. glycerol-3-phosphate acyltransferase (C18:1) (G3PAT181), EC 2.3.1.15
   Glycerol 3-phosphate + cis-octadec-11-enoyl-[acyl-carrier protein] (n-C18:1) -> 1-octadec-11-enoyl-sn-glycerol 3-phosphate + acyl carrier protein  (cytosol)
   Genes: (WP_001272796.1 or D833_RS0111275) or (D833_RS0106160 and D833_RS0117425)
   MetaNetX MNXR82928

83. 1-octadec-7-enoyl-sn-glycerol 3-phosphate O-acyltransferase (n-C18:1) (AGPAT181), EC 2.3.1.51
   1-octadec-11-enoyl-sn-glycerol 3-phosphate + cis-octadec-11-enoyl-[acyl-carrier protein] (n-C18:1) -> acyl carrier protein + 1,2-dioctadec-11-enoyl-sn-glycerol 3-phosphate  (cytosol)
   Genes: WP_000965712.1 or WP_001443202.1 or D833_RS0105910
   MetaNetX MNXR81588

84. CDP-diacylglycerol synthetase (n-C18:1) (DASYN181), EC 2.7.7.41
   CTP + H+ + 1,2-dioctadec-11-enoyl-sn-glycerol 3-phosphate -> CDP-1,2-dioctadec-11-enoylglycerol + Diphosphate  (cytosol)
   Genes: D833_RS0122805 or WP_000922440.1 or D833_RS0121005
   MetaNetX MNXR68654

85. CDP-Diacylglycerol pyrophostatase (n-C18:1) (CDAPPA181), EC 3.6.1.26
   CDP-1,2-dioctadec-11-enoylglycerol + H2O -> CMP + 2 H+ + 1,2-dioctadec-11-enoyl-sn-glycerol 3-phosphate  (cytosol)
   Genes: WP_001298413.1 or D833_RS0110610
   MetaNetX MNXR68495

86. Phosphatidylglycerol synthase (n-C18:1) (PGSA181), EC 2.7.8.5
   CDP-1,2-dioctadec-11-enoylglycerol + Glycerol 3-phosphate -> CMP + H+ + Phosphatidylglycerophosphate (dioctadec-11-enoyl, n-C18:1)  (cytosol)
   Genes: WP_001160187.1 or D833_RS0121010 or D833_RS0118450
   MetaNetX MNXR69699

87. phosphatidylglycerol phosphate phosphatase (n-C18:1) (PGPP181), EC 3.1.3.27
   H2O + Phosphatidylglycerophosphate (dioctadec-11-enoyl, n-C18:1) -> Phosphatidylglycerol (dioctadec-11-enoyl, n-C18:1) + phosphate  (cytosol)
   Genes: (WP_000154049.1 or D833_RS0113920) or (WP_001256548.1 or D833_RS0121405)
   MetaNetX MNXR69687

88. Phosphatidylserine syntase (n-C18:1) (PSSA181), EC 2.7.8.8
   CDP-1,2-dioctadec-11-enoylglycerol + L-serine -> CMP + H+ + phosphatidylserine (dioctadec-11-enoyl, n-C18:1)  (cytosol)
   Genes: D833_RS0103355
   MetaNetX MNXR69818

89. Phosphatidylserine decarboxylase (n-C18:1) (PSD181), EC 4.1.1.65
   H+ + phosphatidylserine (dioctadec-11-enoyl, n-C18:1) -> CO2 + phosphatidylethanolamine (dioctadec-11-enoyl, n-C18:1)  (cytosol)
   Genes: D833_RS0112000
   MetaNetX MNXR69807

90. Lysophospholipase L1 (2-acylglycerophosphotidate, n-C18:1) (LPLIPAL1A181), EC 3.1.1.5
   1-octadec-11-enoyl-sn-glycerol 3-phosphate + H2O -> Glycerol 3-phosphate + H+ + octadecenoate (n-C18:1)  (cytosol)
   Genes: D833_RS0110065 or WP_000487654.1
   MetaNetX MNXR69337

91. anteisopentadecanoyl-glycerol-3-phosphate O-acyltransferase (G3PATAI15), EC 2.3.1.15
   fa4coa,Anteiso-C15:0 CoA Anteisopentadecanoyl-CoA + Glycerol 3-phosphate + H+ -> 1-anteisopentadecanoyl-sn-glycerol 3-phosphate (12-methyl-tetradecanoyl, anteiso-C15) + CoA  (cytosol)
   Genes: (WP_001272796.1 or D833_RS0111275) or (D833_RS0117425 and D833_RS0106160)
   MetaNetX MNXR28666

92. anteisopentadecanoyl-1-acylglycerol-3-phosphate O-acyltransferase (ACOAAGPATAI15), EC 2.3.1.51
   1-anteisopentadecanoyl-sn-glycerol 3-phosphate (12-methyl-tetradecanoyl, anteiso-C15) + fa4coa,Anteiso-C15:0 CoA Anteisopentadecanoyl-CoA -> CoA + H+ + 1,2-dianteisopentadecanoyl-sn-glycerol 3-phosphate (12-methyl-tetradecanoyl, anteiso-C15)  (cytosol)
   Genes: WP_000965712.1 or WP_001443202.1 or D833_RS0105910
   MetaNetX MNXR28675

93. anteisopentadecanoyl-phosphatidate cytidylyltransferase (DASYNAI15), EC 2.7.7.41
   CTP + H+ + 1,2-dianteisopentadecanoyl-sn-glycerol 3-phosphate (12-methyl-tetradecanoyl, anteiso-C15) -> CDP-1,2-dianteisopentadecanoylglycerol (12-methyl-tetradecanoyl, anteiso-C15) + Diphosphate  (cytosol)
   Genes: D833_RS0121005 or WP_000922440.1 or D833_RS0122805
   MetaNetX MNXR80505

94. anteisopentadecanoyl-CDPdiacylglycerolsn-glycerol-3-phosphate 3-phosphatidyltransferase (PGSAAI15), EC 2.7.8.5
   CDP-1,2-dianteisopentadecanoylglycerol (12-methyl-tetradecanoyl, anteiso-C15) + Glycerol 3-phosphate -> CMP + H+ + Phosphatidylglycerophosphate (12-methyl-tetradecanoyl, anteiso-C15)  (cytosol)
   Genes: D833_RS0118450 or D833_RS0121010 or WP_001160187.1
   MetaNetX MNXR28720

95. anteisopentadecanoyl-Phosphatidylglycerophosphate phosphohydrolase (PGPPAI15), EC 3.1.3.27
   H2O + Phosphatidylglycerophosphate (12-methyl-tetradecanoyl, anteiso-C15) -> Phosphatidylglycerol (12-methyl-tetradecanoyl, anteiso-C15) + phosphate  (cytosol)
   Genes: (WP_000154049.1 or D833_RS0113920) or (WP_001256548.1 or D833_RS0121405)
   MetaNetX MNXR28726

96. anteisopentadecanoyl-CDPdiacylglycerol-serine O-phosphatidyltransferase (PSSAAI15), EC 2.7.8.8
   CDP-1,2-dianteisopentadecanoylglycerol (12-methyl-tetradecanoyl, anteiso-C15) + L-serine -> CMP + H+ + Phosphatidylserine (12-methyl-tetradecanoyl, anteiso-C15)  (cytosol)
   Genes: D833_RS0103355
   MetaNetX MNXR28687

97. anteisopentadecanoyl-phosphatidylserine decarboxylase (PSDAI15), EC 4.1.1.65
   H+ + Phosphatidylserine (12-methyl-tetradecanoyl, anteiso-C15) -> CO2 + Phosphatidylethanolamine (12-methyl-tetradecanoyl, anteiso-C15)  (cytosol)
   Genes: D833_RS0112000
   MetaNetX MNXR28693

98. anteisoheptadecanoyl-glycerol-3-phosphate O-acyltransferase (G3PATAI17), EC 2.3.1.15
   fa12coa,Anteiso-C17:0 CoA Anteisoheptadecanoyl-CoA + Glycerol 3-phosphate -> 1-anteisoheptadecanoyl-sn-glycerol 3-phosphate (14-methyl-hexadecanoyl, anteiso-C17) + CoA  (cytosol)
   Genes: (WP_001272796.1 or D833_RS0111275) or (D833_RS0106160 and D833_RS0117425)
   MetaNetX MNXR28663

99. anteisoheptadecanoyl-1-acylglycerol-3-phosphate O-acyltransferase (ACOAAGPATAI17), EC 2.3.1.51
   1-anteisoheptadecanoyl-sn-glycerol 3-phosphate (14-methyl-hexadecanoyl, anteiso-C17) + fa12coa,Anteiso-C17:0 CoA Anteisoheptadecanoyl-CoA -> CoA + 1,2-dianteisoheptadecanoyl-sn-glycerol 3-phosphate (14-methyl-hexadecanoyl, anteiso-C17)  (cytosol)
   Genes: D833_RS0105910 or WP_000965712.1 or WP_001443202.1
   MetaNetX MNXR28671

100. anteisoheptadecanoyl-phosphatidate cytidylyltransferase (DASYNAI17), EC 2.7.7.41
   CTP + H+ + 1,2-dianteisoheptadecanoyl-sn-glycerol 3-phosphate (14-methyl-hexadecanoyl, anteiso-C17) -> CDP-1,2-dianteisoheptadecanoylglycerol (14-methyl-hexadecanoyl, anteiso-C17) + Diphosphate  (cytosol)
   Genes: WP_000922440.1 or D833_RS0121005 or D833_RS0122805
   MetaNetX MNXR80502

101. anteisoheptadecanoyl-CDPdiacylglycerolsn-glycerol-3-phosphate 3-phosphatidyltransferase (PGSAAI17), EC 2.7.8.5
   CDP-1,2-dianteisoheptadecanoylglycerol (14-methyl-hexadecanoyl, anteiso-C17) + Glycerol 3-phosphate -> CMP + H+ + Phosphatidylglycerophosphate (14-methyl-hexadecanoyl, anteiso-C17)  (cytosol)
   Genes: D833_RS0121010 or D833_RS0118450 or WP_001160187.1
   MetaNetX MNXR28717

102. anteisoheptadecanoyl-Phosphatidylglycerophosphate phosphohydrolase (PGPPAI17), EC 3.1.3.27
   H2O + Phosphatidylglycerophosphate (14-methyl-hexadecanoyl, anteiso-C17) -> Phosphatidylglycerol (14-methyl-hexadecanoyl, anteiso-C17) + phosphate  (cytosol)
   Genes: (WP_000154049.1 or D833_RS0113920) or (D833_RS0121405 or WP_001256548.1)
   MetaNetX MNXR28723

103. anteisoheptadecanoyl-CDPdiacylglycerol-serine O-phosphatidyltransferase (PSSAAI17), EC 2.7.8.8
   CDP-1,2-dianteisoheptadecanoylglycerol (14-methyl-hexadecanoyl, anteiso-C17) + L-serine -> CMP + H+ + Phosphatidylserine (14-methyl-hexadecanoyl, anteiso-C17)  (cytosol)
   Genes: D833_RS0103355
   MetaNetX MNXR28684